Glycine, serine and threonine metabolism in Gardnerella vaginalis
Subsystem of 2702.164 (emmamglass/bacterialvaginosis_interactions), a genome-scale metabolic model of Gardnerella vaginalis. It holds 12 reactions and 12 genes.
The model file names no subsystems; reactions are grouped by the subsystem or pathway that their identifiers have in BiGG, VMH, KEGG or MetaCyc, so a group may be only a fragment of its pathway.
Gene identifiers with a prefix, such as rsq:Rsph17025_3177, appear to be sequence matches in KEGG and can belong to other species.

reaction | equation | compartment | EC | gene rule | PMID
rxn16641_c: R09800 | Ectoine + H2O <-> (2S)-2-acetamido-4-aminobutanoate | cytosol | 3.5.4.44 | rsq:Rsph17025_3177 | -
rxn38153_c: ATP:L-homoserine O-phosphotransferase | L-Homoserine + ATP -> O-Phospho-L-homoserine + ADP + H+ | cytosol | 2.7.1.39 | gvh:HMPREF9231_1047 or gvg:HMPREF0421_20316 | -
rxn31088_c: O-Phospho-L-homoserine phospho-lyase (adding water) | H2O + O-Phospho-L-homoserine -> L-Threonine + Phosphate | cytosol | 4.2.3.1, 4.2.99.2 | gvh:HMPREF9231_0704 | -
rxn27933_c: Homoserine Dehydrogenase | NAD + L-Homoserine <-> NADH + H+ + L-Aspartate4-semialdehyde | cytosol | 1.1.1.3 | gvh:HMPREF9231_1241 | -
rxn33374_c: Aspartate-Semialdehyde Dehydrogenase | 4-Phospho-L-aspartate + NADPH + H+ <-> L-Aspartate4-semialdehyde + NADP + Phosphate | cytosol | 1.2.1.11 | kci:CKCE_0405 or gvg:HMPREF0421_20040 | -
rxn27932_c: Homoserine Dehydrogenase | NADP + L-Homoserine <-> NADPH + H+ + L-Aspartate4-semialdehyde | cytosol | 1.1.1.3 | gvh:HMPREF9231_1241 | -
rxn27724_c: Aspartate Kinase | ATP + L-Aspartate <-> ADP + 4-Phospho-L-aspartate | cytosol | 2.7.2.4 | gvg:HMPREF0421_20042 or blo:BL0493 | -
rxn01142_c: Creatine amidinohydrolase | Creatine + H2O -> Urea + Sarcosine | cytosol | 3.5.3.3 | bph:Bphy_6284 | -
rxn30983_c: L-O-Phosphoserine phosphohydrolase | phosphoserine + H2O -> Phosphate + L-Serine | cytosol | 3.1.3.3 | gvh:HMPREF9231_0776 | -
rxn32961_c: L-Serine Ammonia-Lyase | L-Serine -> NH3 + Pyruvate | cytosol | 4.2.1.13, 4.3.1.17, 4.3.1.19 | gvg:HMPREF0421_20456 | -
rxn00692_c: 5,10-Methylenetetrahydrofolate:glycine hydroxymethyltransferase | 5-10-Methylenetetrahydrofolate + H2O + Glycine <-> L-Serine + Tetrahydrofolate | cytosol | 2.1.2.1 | - | -
rxn01964_c: L-Serine Hydro-Lyase [Adding 1-C-(Indol-3-Yl)Glycerol 3-Phosphate; L-Tryptophan And Glyceraldehyde-3-Phosphate-Forming] | Indoleglycerol phosphate + L-Serine <-> L-Tryptophan + H2O + Glyceraldehyde3-phosphate | cytosol | 4.2.1.20 | - | -

Genes: rsq:Rsph17025_3177, gvh:HMPREF9231_1047, gvg:HMPREF0421_20316, kci:CKCE_0405, gvg:HMPREF0421_20040, gvg:HMPREF0421_20456, gvh:HMPREF9231_1241, gvh:HMPREF9231_0704, gvg:HMPREF0421_20042, blo:BL0493, bph:Bphy_6284, gvh:HMPREF9231_0776